Porphyrin and chlorophyll metabolism in Dehalobacter sp. CF
Subsystem of Path2Models BMID000000142800, a genome-scale metabolic model of Dehalobacter sp. CF. It holds 33 reactions and 24 genes.
The model assigns no subsystems; reactions are grouped by the KEGG pathway of their KEGG reaction, so a group may be only a fragment of its pathway. Arrows are two-way because the pipeline did not curate directions.

- H2O + 4 porphobilinogen(1-) <=> 4 NH4(+) + preuroporphyrinogen(8-) in the intracellular. porphobilinogen:(4-[2-carboxyethyl]-3-[carboxymethyl]pyrrol-2-yl)methyltransferase (hydrolysing) (EC 2.5.1.61, 4.2.1.24, 4.3.1.8), encoded by DCF50_p2936.
- H2O + uroporphyrinogen III(8-) <=> preuroporphyrinogen(8-) in the intracellular. Hydroxymethylbilane hydro-lyase(cyclizing) (EC 4.2.1.75), encoded by DCF50_p2935.
- H(+) + 2 H2O + porphobilinogen(1-) <=> 2 5-aminolevulinate in the intracellular. 5-aminolevulinate hydro-lyase (adding 5-aminolevulinate and cyclizing; porphobilinogen-forming) (EC 4.2.1.24), encoded by DCF50_p2934.
- 5-aminolevulinate <=> (S)-4-amino-5-oxopentanoic acid zwitterion in the intracellular. (S)-4-Amino-5-oxopentanoate 4,5-aminomutase (EC 5.4.3.8), encoded by DCF50_p2933.
- H(+) + NADPH + L-glutamyl-tRNA(Glu) <=> (S)-4-amino-5-oxopentanoic acid zwitterion + NADP(+) + tRNA(Glu) in the intracellular. L-glutamate-semialdehyde: NADP+ oxidoreductase(L-glutamyl-tRNA(Glu)-forming) (EC 1.2.1.70), encoded by DCF50_p2939.
- ATP + L-glutamate + tRNA(Glu) <=> diphosphate(3-) + AMP + L-glutamyl-tRNA(Glu) in the intracellular. L-glutamate:tRNA(Glu) ligase (AMP-forming) (EC 6.1.1.17, 6.1.1.24), encoded by DCF50_p1926.
- H(+) + GTP + adenosylcobinamide phosphate(1-) <=> diphosphate(3-) + adenosylcobinamide-GDP in the intracellular. R05222 (EC 2.7.7.62), encoded by DCF50_p807.
- H(+) + GMP(3-) + adenosylcobalamin <=> adenosylcobinamide-GDP + alpha-ribazole in the intracellular. R05223 (EC 2.7.8.26), encoded by DCF50_p806.
- H(+) + S-adenosyl-L-homocysteine + cobalt-factor III <=> S-adenosyl-L-methionine + cobalt-sirohydrochlorin in the intracellular. S-adenosyl-L-methionine:cobalt-factor-II C20-methyltransferase (EC 2.1.1.151), encoded by DCF50_p2942.
- 2 CO(2) + 2 5'-deoxyadenosine + protoporphyrinogen(2-) + 2 L-methionine zwitterion <=> 2 S-adenosyl-L-methionine + coproporphyrinogen III(4-) in the intracellular. coproporphyrinogen-III:S-adenosyl-L-methionine oxidoreductase(decarboxylating) (EC 1.3.99.22), encoded by DCF50_p2570 or DCF50_p897.
- H(+) + 2 S-adenosyl-L-homocysteine + dihydrosirohydrochlorin <=> 2 S-adenosyl-L-methionine + uroporphyrinogen III(8-) in the intracellular. S-adenosyl-L-methionine:uroporphyrin-III C-methyltransferase (EC 2.1.1.107), encoded by DCF50_p2935.
- S-adenosyl-L-homocysteine + cobalt-precorrin 4 <=> S-adenosyl-L-methionine + cobalt-precorrin 3 in the intracellular. R05809 (EC 2.1.1.131), encoded by DCF50_p2938.
- H(+) + S-adenosyl-L-homocysteine + cobalt-precorrin 5 <=> S-adenosyl-L-methionine + cobalt-precorrin 4 in the intracellular. cobalt-precorrin-4 methyltransferase (EC 2.1.1.133), encoded by DCF50_p2941.
- H(+) + precorrin-3A(7-) + S-adenosyl-L-homocysteine <=> S-adenosyl-L-methionine + dihydrosirohydrochlorin in the intracellular. S-adenosyl-L-methionine:precorrin-4 C20-methyltransferase (EC 2.1.1.130), encoded by DCF50_p2942.
- 2 H(+) + precorrin-4(8-) + S-adenosyl-L-homocysteine <=> precorrin-3B(7-) + S-adenosyl-L-methionine in the intracellular. S-adenosyl-L-methionine:precorrin-3B C17-methyltransferase (EC 2.1.1.131), encoded by DCF50_p2938.
- H(+) + precorrin-5(8-) + S-adenosyl-L-homocysteine <=> precorrin-4(8-) + S-adenosyl-L-methionine in the intracellular. S-adenosyl-L-methionine:precorrin-4 C11 methyltransferase (EC 2.1.1.133), encoded by DCF50_p2941.
- 2 H(+) + CO(2) + precorrin-8X(7-) + 2 S-adenosyl-L-homocysteine <=> 2 S-adenosyl-L-methionine + precorrin-6B in the intracellular. S-Adenosyl-L-methionine:1-precorrin-6Y C5,15-methyltransferase (C-12-decarboxylating) (EC 2.1.1.132), encoded by DCF50_p2931.
- 2 H(+) + S-adenosyl-L-homocysteine + cobalt-precorrin-6A <=> S-adenosyl-L-methionine + Cobalt-precorrin 5B in the intracellular. S-adenosyl-L-methionine:cobalt-precorrin-5B (C1)-methyltransferase (EC 2.1.1.195), encoded by DCF50_p1258 or DCF50_p2943.
- H(+) + acetaldehyde + Cobalt-precorrin 5B <=> 2 H(+) + H2O + cobalt-precorrin 5 in the intracellular. cobalt-precorrin 5A acylhydrolase (EC 3.7.1.12), encoded by DCF50_p2940.
- 2 H(+) + dioxygen + coproporphyrinogen III(4-) <=> 2 CO(2) + 2 H2O + protoporphyrinogen(2-) in the intracellular. Coproporphyrinogen:oxygen oxidoreductase(decarboxylating) (EC 1.3.3.3), encoded by DCF50_p2570 or DCF50_p897.
- H(+) + precorrin-8X(7-) <=> hydrogenobyrinate in the intracellular. Precorrin 8X 11,12-methylmutase (EC 5.4.1.2), encoded by DCF50_p2930.
- 2 H2O + 2 ATP + 2 L-glutamine zwitterion + hydrogenobyrinate <=> 2 H(+) + 2 ADP + 2 L-glutamate + 2 phosphate + hydrogenobyrinate a,c-diamide in the intracellular. R05224 (EC 6.3.5.9), encoded by DCF50_p63 or DCF50_p808.
- 2 H(+) + 2 ADP + 2 L-glutamate + 2 phosphate + cob(II)yrinic acid a,c diamide(4-) <=> cob(II)yrinate(6-) + 2 H2O + 2 ATP + 2 L-glutamine zwitterion in the intracellular. cobyrinate:L-glutamine amido-ligase (ADP-forming) (EC 6.3.5.11), encoded by DCF50_p63 or DCF50_p808.
- cob(II)yrinate(6-) <=> cobalt-precorrin-8X in the intracellular. R05814 (EC 5.4.1.2), encoded by DCF50_p2930.
- 4 H(+) + 4 ADP + adenosylcobyrate + 4 L-glutamate + 4 phosphate <=> adenosylcob(III)yrinate a,c-diamide + 4 H2O + 4 ATP + 4 L-glutamine zwitterion in the intracellular. R05225 (EC 6.3.5.10), encoded by DCF50_p800.
- H(+) + ATP + Cob(I)yrinate a,c diamide <=> adenosylcob(III)yrinate a,c-diamide + triphosphate(4-) in the intracellular. ATP:cob(I)yrinic acid-a,c-diamide Cobeta-adenosyltransferase (EC 2.5.1.17), encoded by DCF50_p799.
- H(+) + cob(I)inamide + ATP <=> triphosphate(4-) + adenosylcobinamide in the intracellular. ATP:cobinamide Cobeta-adenosyltransferase (EC 2.5.1.17), encoded by DCF50_p799.
- H(+) + ADP + adenosylcobinamide phosphate(1-) <=> ATP + adenosylcobinamide in the intracellular. R05221 (EC 2.7.1.156), encoded by DCF50_p807.
- H(+) + GTP + adenosylcobinamide <=> H(+) + GDP(2-) + adenosylcobinamide phosphate(1-) in the intracellular. R06558 (EC 2.7.1.156), encoded by DCF50_p807.
- H(+) + ADP + adenosylcobinamide phosphate(1-) + phosphate <=> (R)-1-ammoniopropan-2-yl phosphate(1-) + ATP + adenosylcobyrate in the intracellular. adenosylcobyric acid:(R)-1-aminopropan-2-yl phosphate ligase (EC 6.3.1.10), encoded by DCF50_p803.
- H(+) + adenosylcobinamide + ADP + phosphate <=> (2R)-2-hydroxypropylammonium + ATP + adenosylcobyrate in the intracellular. adenosylcobyric acid:(R)-1-aminopropan-2-ol ligase (ADP-forming) (EC 6.3.1.10), encoded by DCF50_p803.
- H2O + adenosylcobinamide <=> (2R)-2-hydroxypropylammonium + adenosylcobyrate in the intracellular. adenosylcobinamide amidohydrolase (EC 3.5.1.90), encoded by DCF50_p803.
- H(+) + alpha-ribazole 5'-phosphate(2-) + nicotinate <=> 5,6-dimethylbenzimidazole + nicotinate beta-D-ribonucleotide in the intracellular. Nicotinate-nucleotide:dimethylbenzimidazole phospho-D-ribosyltransferase (EC 2.4.2.21), encoded by DCF50_p694.

Genes: DCF50_p2570, DCF50_p897, DCF50_p2935, DCF50_p2936, DCF50_p2934, DCF50_p2933, DCF50_p2939, DCF50_p2942, DCF50_p2938, DCF50_p2941, DCF50_p2930, DCF50_p63, DCF50_p808, DCF50_p799, DCF50_p800, DCF50_p807, DCF50_p806, DCF50_p694, DCF50_p803, DCF50_p2931, DCF50_p2940, DCF50_p1258, DCF50_p2943, DCF50_p1926